1196184.3 (emmamglass/PATHGENN): Glucosinolate biosynthesis
Organism: Listeria monocytogenes serotype 1/2a str. 08-6997
6 reactions and 1 gene.
The model file names no subsystems; reactions are grouped by the subsystem or pathway that their identifiers have in BiGG, VMH, KEGG or MetaCyc, so a group may be only a fragment of its pathway.
Identifiers like lmn:LM5578_2191 are KEGG genes, often of other species, which seem to stand in for this genome's matching genes.

1. 2-(2'-methylthio)ethylmalate hydroxymutase, EC 5.4.4.-
   2-(2'-Methylthio)ethylmalate <-> 3-(2'-Methylthio)ethylmalate  (cytosol)
   Genes: lmn:LM5578_2191

2. 2-(3'-methylthio)heptylmalate hydroxymutase, EC 5.4.4.-
   2-(7'-Methylthio)heptylmalate <-> 3-(7'-Methylthio)heptylmalate  (cytosol)
   Genes: lmn:LM5578_2191

3. 2-(3'-methylthio)butylmalate hydroxymutase, EC 5.4.4.-
   2-(4'-Methylthio)butylmalate <-> 3-(4'-Methylthio)butylmalate  (cytosol)
   Genes: lmn:LM5578_2191

4. 2-(3'-methylthio)pentylmalate hydroxymutase, EC 5.4.4.-
   2-(5'-Methylthio)pentylmalate <-> 3-(5'-Methylthio)pentylmalate  (cytosol)
   Genes: lmn:LM5578_2191

5. 2-(3'-methylthio)hexylmalate hydroxymutase, EC 5.4.4.-
   2-(6'-Methylthio)hexylmalate <-> 3-(6'-Methylthio)hexylmalate  (cytosol)
   Genes: lmn:LM5578_2191

6. 2-(3'-methylthio)propylmalate hydroxymutase, EC 5.4.4.-
   2-(3'-Methylthio)propylmalate <-> 3-(3'-Methylthio)propylmalate  (cytosol)
   Genes: lmn:LM5578_2191